# Biotin metabolism - Salinarchaeum sp. IM2453
KEGG pathway saim00780
Organism: Salinarchaeum sp. IM2453 (Prokaryotes > Archaea > Methanobacteriota > Salinarchaeum)
Projected from a reference pathway through KEGG orthologs, so not all of it need apply to this organism.
Class: Metabolism > Metabolism of cofactors and vitamins

## Biotin biosynthesis, BioU pathway, pimeloyl-ACP/CoA => biotin (module M00950, complete in this genome)
(1) Pimeloyl-[acyl-carrier protein] => 8-Amino-7-oxononanoate. Pimeloyl-[acyl-carrier protein] + L-Alanine <=> 8-Amino-7-oxononanoate + Acyl-carrier protein + CO2 (R10124, EC 2.3.1.47). Catalysed by 8-amino-7-oxononanoate synthase: K0C01_06300.
(2) New starting compound: Pimeloyl-CoA => 8-Amino-7-oxononanoate. Pimeloyl-CoA + L-Alanine <=> 8-Amino-7-oxononanoate + CoA + CO2 (R03210, EC 2.3.1.47). Catalysed by 8-amino-7-oxononanoate synthase: K0C01_06300.
(3) 8-Amino-7-oxononanoate => 8-Amino-7-(carboxyamino)nonanoate. 8-Amino-7-oxononanoate + Protein lysine + CO2 <=> 8-Amino-7-(carboxyamino)nonanoate + [Protein]-(S)-2-amino-6-oxohexanoate (R12935, EC 2.6.1.121). Catalysed by 8-amino-7-oxononanoate carboxylating dehydrogenase: K0C01_06305.
(4) 8-Amino-7-(carboxyamino)nonanoate => Dethiobiotin. 8-Amino-7-(carboxyamino)nonanoate + ATP <=> Dethiobiotin + ADP + Orthophosphate (R12934, EC 6.3.3.3). Catalysed by dethiobiotin synthetase: bioD (K0C01_06295).
(5) Dethiobiotin => Biotin. Dethiobiotin + Sulfur donor + 2 S-Adenosyl-L-methionine + 2 e- + 2 H+ <=> Biotin + 2 L-Methionine + 2 5'-Deoxyadenosine (R01078, EC 2.8.1.6). Catalysed by biotin synthase: bioB (K0C01_05500).

## Further reactions
  3-Ketoglutaryl-[acp] methyl ester => 3-Hydroxyglutaryl-[acp] methyl ester. 3-Ketoglutaryl-[acp] methyl ester + NADPH + H+ <=> 3-Hydroxyglutaryl-[acp] methyl ester + NADP+ (R10116, EC 1.1.1.100). Catalysed by 3-oxoacyl-[acyl-carrier protein] reductase: K0C01_11335.
  3-Ketopimeloyl-[acp] methyl ester => 3-Hydroxypimeloyl-[acp] methyl ester. 3-Ketopimeloyl-[acp] methyl ester + NADPH + H+ <=> 3-Hydroxypimeloyl-[acp] methyl ester + NADP+ (R10120, EC 1.1.1.100). Catalysed by 3-oxoacyl-[acyl-carrier protein] reductase: K0C01_11335.
  7,8-Diaminononanoate => Dethiobiotin. ATP + 7,8-Diaminononanoate + CO2 <=> ADP + Orthophosphate + Dethiobiotin (R03182, EC 6.3.3.3). Catalysed by dethiobiotin synthetase: bioD.
  Biotin => Biotinyl-5'-AMP. ATP + Biotin <=> Diphosphate + Biotinyl-5'-AMP (R01074, EC 6.3.4.15). Catalysed by BirA family transcriptional regulator, biotin operon repressor / biotin---[acetyl-CoA-carboxylase] ligase: K0C01_08125.
  Biotinyl-5'-AMP => Holo-[carboxylase]. Biotinyl-5'-AMP + Apo-[carboxylase] <=> AMP + Holo-[carboxylase] (R05145, EC 6.3.4.15). Catalysed by BirA family transcriptional regulator, biotin operon repressor / biotin---[acetyl-CoA-carboxylase] ligase: K0C01_08125.

## Modules complete in this genome
  Biotin biosynthesis, BioU pathway, pimeloyl-ACP/CoA => biotin (M00950)
